1944646.3 (emmamglass/ProbioticsAndWomensHealth): Lipopolysaccharide biosynthesis
Organism: Phoenicibacter congonensis
3 reactions and 3 genes.
The model file names no subsystems; reactions are grouped by the subsystem or pathway that their identifiers have in BiGG, VMH, KEGG or MetaCyc, so a group may be only a fragment of its pathway.
The model names genes by KEGG entries, such as bacc:BRDCF_p905. These are probably homologs, not this organism's own genes.

1. Udp-2,3-Bis(3-Hydroxytetradecanoyl)Glucosamine:2,3-Bis-(3-Hydroxytetradecanoyl)-Alpha-D-Glucosaminyl-1-Phosphate 2,3-Bis(3-Hydroxytetradecanoyl)-Glucosaminyltransferase, EC 2.4.1.182
   UDP-2,3-bis(3-hydroxytetradecanoyl)glucosamine + Lipid X <-> Lipid A disaccharide + UDP  (cytosol)
   Genes: bacc:BRDCF_p905

2. 3-Deoxy-Manno-Octulosonate-8-Phosphatase, EC 3.1.3.45
   3-Deoxy-D-manno-octulosonate8-phosphate + H2O -> KDO + Phosphate  (cytosol)
   Genes: era:ERE_05920

3. CTP:3-deoxy-D-manno-octulosonate cytidylyltransferase, EC 2.7.7.38
   CTP + KDO -> CMP-KDO + PPi + H+  (cytosol)
   Genes: lyj:FKV23_08795